Cardiolipin Biosynthesis CL(8:0/11:0/i-17:0/i-20:0) (SMP0226924)

Organism: Homo sapiens
Category: Metabolite Pathway / Metabolic

Summary
Cardiolipin (CL) is an important component of the inner mitochondrial membrane where it constitutes about 20% of the total lipid composition. It is essential for the optimal function of numerous enzymes that are involved in mitochondrial energy metabolism (Wikipedia). Cardiolipin biosynthesis occurs mainly in the mitochondria, but there also exists an alternative synthesis route for CDP-diacylglycerol that takes place in the endoplasmic reticulum. This second route may supplement this pathway. All membrane-localized enzymes are coloured dark green in the image. First, dihydroxyacetone phosphate (or glycerone phosphate) from glycolysis is used by the cytosolic enzyme glycerol-3-phosphate dehydrogenase [NAD(+)] to synthesize sn-glycerol 3-phosphate. Second, the mitochondrial outer membrane enzyme glycerol-3-phosphate acyltransferase esterifies an acyl-group to the sn-1 position of sn-glycerol 3-phosphate to form 1-acyl-sn-glycerol 3-phosphate (lysophosphatidic acid or LPA). Third, the enzyme 1-acyl-sn-glycerol-3-phosphate acyltransferase converts LPA into phosphatidic acid (PA or 1,2-diacyl-sn-glycerol 3-phosphate) by esterifying an acyl-group to the sn-2 position of the glycerol backbone. PA is then transferred to the inner mitochondrial membrane to continue cardiolipin synthesis. Fourth, magnesium-dependent phosphatidate cytidylyltransferase catalyzes the conversion of PA into CDP-diacylglycerol. Fifth, CDP-diacylglycerol--glycerol-3-phosphate 3-phosphatidyltransferase synthesizes phosphatidylglycerophosphate (PGP). Sixth, phosphatidylglycerophosphatase and protein-tyrosine phosphatase dephosphorylates PGP to form phosphatidylglycerol (PG). Last, cardiolipin synthase catalyzes the synthesis of cardiolipin by transferring a phosphatidyl group from a second CDP-diacylglycerol to PG. It requires a divalent metal cation cofactor.

Reactions among these elements
1. Dihydroxyacetone phosphate + NADH => Glycerol 3-phosphate + NAD; catalysed by Glycerol-3-phosphate dehydrogenase [NAD(+)], cytoplasmic (GPD1)
2. Octanoyl-CoA + Glycerol 3-phosphate => Coenzyme A + LysoPA(8:0/0:0); catalysed by Glycerol-3-phosphate acyltransferase (GPAM)

Proteins
Glycerol-3-phosphate dehydrogenase [NAD(+)], cytoplasmic (GPD1, P21695); 1-Acyl-sn-glycerol-3-phosphate acyltransferase epsilon (AGPAT5, Q9NUQ2); Phosphatidate cytidylyltransferase 2 (CDS2, O95674); CDP-diacylglycerol--glycerol-3-phosphate 3-phosphatidyltransferase, mitochondrial (PGS1, Q32NB8); Phosphatidylglycerophosphatase and protein-tyrosine phosphatase 1 (PTPMT1, Q8WUK0); Cardiolipin synthase (CRLS1, Q9UJA2); Glycerol-3-phosphate acyltransferase

Genes in the diagram
GPAM

Metabolites
CDP-DG(i-17:0/i-20:0); Coenzyme A; Cytidine monophosphate; Cytidine triphosphate; Dihydroxyacetone phosphate; Glycerol 3-phosphate; Hydrogen Ion; LysoPA(8:0/0:0); NAD; NADH; Octanoyl-CoA; PG(16:0/16:0); Phosphate; Pyrophosphate; Undecanoyl-CoA; Water

References
PMID 16678169, PMID 21173190, PMID 22409430, PMID 16460752, PMID 24549054, PMID 7772607, PMID 14702039, PMID 17974005